One subsystem of KBase model GCF_000253175.1, a genome-scale metabolic model of Yersinia enterocolitica subsp. palearctica Y11: 24 reactions and 22 genes.
The model file names no subsystems; reactions are grouped by the subsystem or pathway that their identifiers have in BiGG, VMH, KEGG or MetaCyc, so a group may be only a fragment of its pathway.

1. acetyl-CoA:L-serine O-acetyltransferase, EC 2.3.1.30
   Acetyl-CoA + L-Serine → CoA + O-Acetyl-L-serine  (cytosol)
   Genes: cysE

2. O3-acetyl-L-serine:hydrogen-sulfide 2-amino-2-carboxyethyltransferase, EC 2.5.1.47, 2.5.1.65
   H2S + O-Acetyl-L-serine → Acetate + L-Cysteine  (cytosol)
   Genes: cysK or (cysM and Y11_RS09610)

3. O-Acetyl-L-homoserine succinate-lyase (adding cysteine), EC 2.5.1.48
   L-Cysteine + O-Acetyl-L-homoserine ⇌ Acetate + H+ + Cystathionine  (cytosol)
   Genes: metB

4. L-Cysteine hydrogen-sulfide-lyase (deaminating; pyruvate-forming), EC 4.1.99.1, 4.4.1.1, 4.4.1.28
   H2O + L-Cysteine → NH3 + Pyruvate + H+ + H2S  (cytosol)
   Genes: Y11_RS01630 or metC

5. O4-succinyl-L-homoserine:hydrogen sulfide S-(3-amino-3-carboxypropyl)transferase, EC 2.5.1.-, 2.5.1.48
   H2S + O-Succinyl-L-homoserine → Succinate + Homocysteine  (cytosol)
   Genes: Y11_RS02745

6. 5-Methyltetrahydropteroyltri-L-glutamate:L-homocysteine S-methyltransferase, EC 2.1.1.14
   Homocysteine + 5-Methyltetrahydropteroyltri-L-glutamate ⇌ L-Methionine + Tetrahydropteroyltri-L-glutamate  (cytosol)
   Genes: metE

7. ATP:L-methionine S-adenosyltransferase, EC 2.5.1.6
   H2O + ATP + L-Methionine → Phosphate + PPi + S-Adenosyl-L-methionine + H+  (cytosol)
   Genes: metK

8. S-adenosyl-L-methionine carboxy-lyase [(5-deoxy-5-adenosyl)(3-aminopropyl)methylsulfonium-forming], EC 4.1.1.50
   S-Adenosyl-L-methionine + H+ → CO2 + S-Adenosylmethioninamine  (cytosol)
   Genes: speD

9. S-Adenosylmethioninamine:putrescine 3-aminopropyltransferase, EC 2.5.1.16
   Putrescine + S-Adenosylmethioninamine → H+ + 5-Methylthioadenosine + Spermidine  (cytosol)
   Genes: speE

10. Methylthioadenosine methylthioribohydrolase, EC 3.2.2.16, 3.2.2.9
   H2O + 5-Methylthioadenosine ⇌ Adenine + 5-Methylthio-D-ribose  (cytosol)
   Genes: mtnN

11. S-Adenosyl-L-homocysteine homocysteinylribohydrolase, EC 3.2.2.9
   H2O + S-Adenosyl-homocysteine ⇌ Adenine + S-Ribosylhomocysteine  (cytosol)
   Genes: mtnN

12. ATP:S5-methyl-5-thio-D-ribose 1-phosphotransferase, EC 2.7.1.100
   ATP + 5-Methylthio-D-ribose ⇌ ADP + H+ + methylthioribose-1-phosphate  (cytosol)
   Genes: mtnK

13. 5-Methylthio-5-deoxy-D-ribose-1-phosphate ketol-isomerase, EC 5.3.1.23
   methylthioribose-1-phosphate ⇌ methylthioribulose-1-phosphate  (cytosol)
   Genes: mtnA

14. S-Methyl-5-thio-D-ribulose-1-phosphate hydro-lyase, EC 4.2.1.109
   methylthioribulose-1-phosphate → H2O + 2,3-diketo5-methylthio-1-phosphopentane  (cytosol)
   Genes: Y11_RS10145

15. 2,3-diketo-5-methylthiopentyl-1-phosphate keto---enol-isomerase, EC 3.1.3.77, 5.3.2.5
   2,3-diketo5-methylthio-1-phosphopentane ⇌ 2-Hydroxy-3-keto-5-methylthiopentenyl-1-phosphate  (cytosol)
   Genes: mtnC

16. 2-hydroxy-5-(methylthio)-3-oxopent-1-enyl phosphate phosphohydrolase, EC 3.1.3.77, 3.1.3.87
   H2O + 2-Hydroxy-3-keto-5-methylthiopentenyl-1-phosphate → Phosphate + 1,2-dihydroxy-3-keto-5-methylthiopentene  (cytosol)
   Genes: mtnC

17. 1,2-dihydroxy-5-(methylthio)pent-1-en-3-one:oxygen oxidoreductase (formate-forming), EC 1.13.11.54
   O2 + 1,2-dihydroxy-3-keto-5-methylthiopentene → Formate + 2 H+ + 4-methylthio 2-oxobutyrate  (cytosol)
   Genes: Y11_RS10135

18. 2-keto-4-methylthiobutyrate transamination, EC 2.6.1.5, 2.6.1.57
   L-Glutamate + 4-methylthio 2-oxobutyrate ⇌ 2-Oxoglutarate + L-Methionine  (cytosol)
   Genes: Y11_RS10150

19. L-methionine:oxidized-thioredoxin S-oxidoreductase, EC 1.8.4.13, 1.8.4.14
   H2O + L-Methionine + trdox ⇌ L-Methionine S-oxide + trdrd  (cytosol)
   Genes: msrA

20. O-acetyl-L-homoserine acetate-lyase (L-homocysteine forming)
   H2S2O3 + O-Acetyl-L-homoserine + trdrd → Acetate + H+ + Sulfite + Homocysteine + trdox  (cytosol)
   Genes: Y11_RS02745

21. 5-Methyltetrahydrofolate:L-homocysteine S-methyltransferase, EC 2.1.1.13
   Homocysteine + 5-Methyltetrahydrofolate ⇌ L-Methionine + Tetrahydrofolate  (cytosol)
   Genes: metH

22. O-acetyl-L-homoserine:hydrogen sulfide S-(3-amino-3-carboxypropyl)transferase, EC 2.5.1.49, 4.2.99.10
   H2S + O-Acetyl-L-homoserine → Acetate + Homocysteine  (cytosol)
   Genes: Y11_RS02745

23. Succinyl-CoA:L-homoserine O-succinyltransferase, EC 2.3.1.46
   Succinyl-CoA + L-Homoserine → CoA + O-Succinyl-L-homoserine  (cytosol)
   Genes: metA

24. O-Succinyl-L-homoserine succinate-lyase (deaminating; 2-oxobutanoate-forming), EC 2.5.1.48, 4.3.1.-
   H2O + O-Succinyl-L-homoserine → NH3 + Succinate + H+ + 2-Oxobutyrate  (cytosol)
   Genes: metB

Subsystem: Cysteine and methionine metabolism